One subsystem of 2015_07_20_model (marichards/methanococcus), a genome-scale metabolic model of an organism or community that the file does not name: 48 reactions and 62 genes.

1. Orthophosphate-ABC transport, EC 3.6.3.27, 3.A.1.7.-, 7.3.2.1
   H2O [cytosol] + ATP [cytosol] + Phosphate [extracellular space] -> H [cytosol] + 2 Phosphate [cytosol] + ADP [cytosol]
   Genes: mmp1098 and (mmp0345 or mmp1095) and mmp1097 and mmp1096 and mmp1099

2. potassium transport out via proton antiport, EC 2.A.37.-.-
   H [extracellular space] + K [cytosol] <-> H [cytosol] + K [extracellular space]
   Genes: mmp0027 or mmp0484 or mmp1430 or mmp1599

3. Nitrate-ABC transport, EC 3.6.3.26, 7.3.2.e
   H2O [cytosol] + ATP [cytosol] + Nitrate [extracellular space] -> H [cytosol] + Phosphate [cytosol] + ADP [cytosol] + Nitrate [cytosol]
   Genes: mmp1260 or mmp1197 or mmp1198

4. Na+:proline symport
   Na [extracellular space] + L-Proline [extracellular space] <-> Na [cytosol] + L-Proline [cytosol]
   Genes: (mmp1700 or mmp0220) or mmp0221

5. PIt8, EC 2.A.58.-.-
   Phosphate [extracellular space] + 3 Na [extracellular space] <-> Phosphate [cytosol] + 3 Na [cytosol]
   Genes: mmp0666

6. Proton sodium antiport
   2 H [cytosol] + Na [extracellular space] <-> 2 H [extracellular space] + Na [cytosol]
   Genes: mmp0100 or mmp0587 or mmp0679 or mmp0707 or mmp0864

7. L-Alanine permease
   Na [extracellular space] + L-Alanine [extracellular space] <-> L-Alanine [cytosol] + Na [cytosol]
   Genes: mmp1511

8. D-Alanine permease
   Na [extracellular space] + D-Alanine [extracellular space] <-> D-Alanine [cytosol] + Na [cytosol]
   Genes: mmp1511

9. L-Proline-ABC transport, EC 3.6.3.22
   H2O [cytosol] + ATP [cytosol] + L-Proline [extracellular space] -> H [cytosol] + Phosphate [cytosol] + ADP [cytosol] + L-Proline [cytosol]
   Genes: mmp0866 or mmp0867 or mmp0868

10. Taurine-ABC transport, EC 3.6.3.36, 3.A.1.17.-
   H2O [cytosol] + ATP [cytosol] + Taurine [extracellular space] -> H [cytosol] + Phosphate [cytosol] + ADP [cytosol] + Taurine [cytosol]
   Genes: mmp1260 or mmp1197 or mmp1198

11. L-Glutamine-ABC transport, EC 3.6.3.21, 7.4.2.1
   H2O [cytosol] + ATP [cytosol] + L-Glutamine [extracellular space] -> H [cytosol] + Phosphate [cytosol] + ADP [cytosol] + L-Glutamine [cytosol]
   Genes: mmp1224

12. Betaine-ABC transport, EC 3.A.1.12.-
   H2O [cytosol] + ATP [cytosol] + BET [extracellular space] -> H [cytosol] + Phosphate [cytosol] + ADP [cytosol] + BET [cytosol]
   Genes: mmp0866 or mmp0867 or mmp0868

13. Hypoxanthine ion-coupled transport
   H [extracellular space] + HYXN [extracellular space] <-> H [cytosol] + HYXN [cytosol]
   Genes: mmp0681 or mmp0689

14. iron (II) transport via ABC system
   H2O [cytosol] + ATP [cytosol] + Fe2 [extracellular space] -> H [cytosol] + Phosphate [cytosol] + ADP [cytosol] + Fe2 [cytosol]
   Genes: mmp0630

15. chlorideion transport out via diffusion
   Cl- [extracellular space] <-> Cl- [cytosol]

16. formate transport in via proton symport
   H [extracellular space] + Formate [extracellular space] <-> H [cytosol] + Formate [cytosol]
   Genes: mmp1301

17. cytosine transport in via proton symport
   H [extracellular space] + Cytosine [extracellular space] <-> H [cytosol] + Cytosine [cytosol]
   Genes: mmp0789

18. Uracil ion-coupled transport, EC 2.A.40.-.-
   H [extracellular space] + Uracil [extracellular space] <-> H [cytosol] + Uracil [cytosol]
   Genes: mmp0681 or mmp0689

19. cobalt transport in/out via permease (no H+)
   Co2 [cytosol] <-> Co2 [extracellular space]
   Genes: mmp0711 or mmp1108

20. Thiamin-ABC transport, EC 7.6.2.p
   H2O [cytosol] + ATP [cytosol] + Thiamin [extracellular space] -> H [cytosol] + Phosphate [cytosol] + ADP [cytosol] + Thiamin [cytosol]
   Genes: mmp0110 or mmp1518

21. Urea transport via facilitate diffusion
   Urea [extracellular space] <-> Urea [cytosol]

22. Fe3+-ABC transport, EC 3.6.3.30, 7.2.2.e
   H2O [cytosol] + ATP [cytosol] + fe3 [extracellular space] -> H [cytosol] + Phosphate [cytosol] + ADP [cytosol] + fe3 [cytosol]
   Genes: (mmp0108 and mmp0109 and mmp0110) or (mmp0196 and mmp0197 and mmp0198) or (mmp1181 and mmp1182 and mmp1183)

23. H2Ot5
   H2O [cytosol] -> H2O [extracellular space]

24. CO2 transport via diffusion
   CO2 [extracellular space] <-> CO2 [cytosol]

25. zinc transport out via ABC system, EC 3.6.3.5, 7.2.2.j
   H [cytosol] + Phosphate [cytosol] + ADP [cytosol] + Zn2 [extracellular space] -> H2O [cytosol] + ATP [cytosol] + Zn2 [cytosol]

26. Fatty acid permease
   ddca [extracellular space] -> ddca [cytosol]

27. NMN permease
   Nicotinamide_ribonucleotide [extracellular space] -> Nicotinamide_ribonucleotide [cytosol]

28. Copper transport via ABC system
   H2O [cytosol] + ATP [cytosol] + Cu2 [extracellular space] -> H [cytosol] + Phosphate [cytosol] + ADP [cytosol] + Cu2 [cytosol]
   Genes: mmp1165 or mmp1641

29. spermine irreversible uniport
   Spermine [extracellular space] -> Spermine [cytosol]

30. manganese transport in via proton symport, EC 2.A.55.-.-
   H [extracellular space] + Mn2 [extracellular space] -> H [cytosol] + Mn2 [cytosol]

31. calcium efflux  via ABC system, EC 3.6.3.-, 3.6.3.8, 7.2.2.h
   H [cytosol] + Phosphate [cytosol] + ADP [cytosol] + Ca2 [extracellular space] -> H2O [cytosol] + ATP [cytosol] + Ca2 [cytosol]
   Genes: mmp0510 or mmp0720

32. Dephospho-CoA transporter
   2 H [extracellular space] + Dephospho-CoA [extracellular space] -> 2 H [cytosol] + Dephospho-CoA [cytosol]

33. Octadecenoate (n-C18:1) transport in via uniport
   octadecenoate [extracellular space] -> octadecenoate [cytosol]

34. Cobinamide transport via ABC system, EC 7.6.2.g
   H2O [cytosol] + ATP [cytosol] + Cobinamide [extracellular space] -> H [cytosol] + Phosphate [cytosol] + ADP [cytosol] + Cobinamide [cytosol]

35. Octadecanoate transport via proton symport
   H [extracellular space] + Octadecanoate (n-C18:0) [extracellular space] -> H [cytosol] + Octadecanoate (n-C18:0) [cytosol]

36. oxidized glutathione irreversible uniport
   Oxidized_glutathione [extracellular space] -> Oxidized_glutathione [cytosol]

37. Tetradecanoate transport via proton symport
   H [extracellular space] + Myristic_acid [extracellular space] -> H [cytosol] + Myristic_acid [cytosol]

38. Ammonia transport via diffusion
   NH3 [extracellular space] -> NH3 [cytosol]
   Genes: mmp0068 and mmp0065

39. Acetate transport
   Acetate [extracellular space] <-> Acetate [cytosol]

40. Nitrogen exchange, diffusion
   N2 [extracellular space] <-> N2 [cytosol]

41. h2s transport (diffusion)
   H2S [extracellular space] <-> H2S [cytosol]

42. Nickel-ABC transport, EC 3.6.3.24, 7.2.2.i
   H2O [cytosol] + ATP [cytosol] + Ni2 [extracellular space] -> H [cytosol] + Phosphate [cytosol] + ADP [cytosol] + Ni2 [cytosol]

43. CO transporter via diffusion
   CO [cytosol] <-> CO [extracellular space]

44. ATP-Dependent Molybdenum transport
   H2O [cytosol] + ATP [cytosol] + Molybdenum [extracellular space] <-> H [cytosol] + Phosphate [cytosol] + ADP [cytosol] + Molybdenum [cytosol]
   Genes: (mmp0205 and mmp0206 and mmp0207) or (mmp0504 and mmp0505 and mmp0506) or (mmp0514 and mmp0515 and mmp0516) or (mmp1650 and mmp1651 and mmp1652)

45. Hydrogen transport via diffusion
   H2 [extracellular space] <-> H2 [cytosol]

46. Methane transport via diffusion
   Methane [extracellular space] <-> Methane [cytosol]

47. magnesium transport in/out via permease (no H+), EC 1.A.35.-.-
   Mg [cytosol] <-> Mg [extracellular space]
   Genes: mmp0711 or mmp1108

48. magnesium transport via ABC system, EC 3.6.3.2, 7.2.2.m
   H2O [cytosol] + Mg [extracellular space] + ATP [cytosol] -> H [cytosol] + Mg [cytosol] + Phosphate [cytosol] + ADP [cytosol]

Subsystem: Transport